One subsystem of AGORA2 Staphylococcus epidermidis NIH05003, a genome-scale metabolic model of Staphylococcus epidermidis NIH05003, version 2.01: 8 reactions and 15 genes.

- S-Alkyl-L-cysteine S-oxide <-> 2-aminoacrylic acid + Alkyl sulfenate in the cytosol. S-Alkyl-L-cysteine S-oxide alkyl-sulfenate-lyase, encoded by WP_002505300.1 or HMPREF1388_RS04880.
- Menaquinol 8 + Phosphoadenosine phosphosulfate -> 2 H+ + Menaquinone 8 + adenosine 3,5-bismonophosphate(4-) + Sulfite in the cytosol. Adenosine phosphosulfate reductase (Menaquinol) (EC 1.8.4.8), encoded by 1155133.3.1581_12.peg.
- 5 H+ + 3 NADPH + Sulfite -> 3 H2O + Hydrogen sulfide + 3 NADP+ in the cytosol. sulfite reductase (NADPH2) (EC 1.8.1.2), encoded by 1155133.3.1582_15.peg or 1155133.3.1583_14.peg.
- 2 Reduced glutathione + thiosulfate(2-) <-> Oxidized glutathione + Hydrogen sulfide + Sulfite in the cytosol. Thiosulfate thiol sulfurtransferase, encoded by HMPREF1388_RS06435 or EQW00_RS09585 [WP_001831952.1] or EQW00_RS06155 [WP_001830848.1].
- 2 Aryl thiol + Hydroperoxide <-> H2O + alcohol + Oxidized thiol-containing reductant (R-S-S-R) in the cytosol. thiol-containing-reductant:hydroperoxide oxidoreductase, encoded by bcp [WP_001830449.1].
- H2O + S-Methyl-3-phospho-1-thio-D-glycerate <-> H+ + S-Methyl-1-thio-D-glycerate + phosphate in the cytosol. S-Methyl-3-phospho-1-thio-D-glycerate phosphohydrolase, encoded by HMPREF1388_RS02120.
- H2O + Phosphoadenosine phosphosulfate + Reduced thioredoxin -> AMP + 2 H+ + phosphate + Sulfite + Oxidized thioredoxin in the cytosol. AMP,sulfite:thioredoxin-disulfide oxidoreductase(adenosine-5-phosphosulfate-forming) (EC 1.8.4.10), encoded by HMPREF1388_RS03425 and HMPREF1388_RS03425.
- H+ + NADPH + Oxidized thioredoxin <-> NADP+ + Reduced thioredoxin in the cytosol. Thioredoxin reductase (EC 1.8.1.9), encoded by trxB [WP_002438914.1] or HMPREF1388_RS07105 or ypdA [WP_001831121.1] or HMPREF1388_RS09995.

Genes: WP_002505300.1, HMPREF1388_RS04880, 1155133.3.1581_12.peg, bcp, HMPREF1388_RS02120, HMPREF1388_RS03425, 1155133.3.1582_15.peg, 1155133.3.1583_14.peg, trxB, HMPREF1388_RS07105, ypdA, HMPREF1388_RS09995, HMPREF1388_RS06435, EQW00_RS09585, EQW00_RS06155

Subsystem: Sulfur metabolism